One subsystem of S69_minglc_871_04-11-2021 (andreas-wagner-uzh/community-assembly-2022), a genome-scale metabolic model of an organism or community that the file does not name: 10 reactions.
The model file names no subsystems; reactions are grouped by the subsystem or pathway that their identifiers have in BiGG, VMH, KEGG or MetaCyc, so a group may be only a fragment of its pathway.

- S-Adenosyl-L-methionine + Theobromine → S-Adenosyl-homocysteine + Caffeine in the cytosol. S-adenosyl-L-methionine:3,7-dimethylxanthine N1-methyltransferase, no gene assigned.
- NADH + O2 + H+ + Caffeine → H2O + NAD + Formaldehyde + Paraxanthine in the cytosol. rxn07744, no gene assigned.
- S-Adenosyl-L-methionine + Paraxanthine → S-Adenosyl-homocysteine + Caffeine in the cytosol. S-adenosyl-L-methionine:1,7-dimethylxanthine N3-methyltransferase, no gene assigned.
- NADH + O2 + H+ + Paraxanthine → H2O + NAD + Formaldehyde + 7-Methylxanthine in the cytosol. rxn07747, no gene assigned.
- NADH + O2 + H+ + Theobromine → H2O + NAD + Formaldehyde + 3-Methylxanthine in the cytosol. rxn07753, no gene assigned.
- NADH + O2 + H+ + Theophylline → H2O + NAD + Formaldehyde + 3-Methylxanthine in the cytosol. rxn07763, no gene assigned.
- NADPH + O2 + H+ + Theobromine → H2O + NADP + Formaldehyde + 7-Methylxanthine in the cytosol. rxn07752, no gene assigned.
- S-Adenosyl-L-methionine + H+ + xtsn → S-Adenosyl-homocysteine + 7-Methylxanthosine in the cytosol. S-adenosyl-L-methionine:xanthosine N7-methyltransferase, no gene assigned.
- NADH + O2 + H+ + Theophylline → H2O + NAD + Formaldehyde + 1-Methylxanthine in the cytosol. rxn07765, no gene assigned.
- NADH + O2 + H+ + 1-Methylxanthine → H2O + NAD + Formaldehyde + xan in the cytosol. rxn07759, no gene assigned.

Subsystem: Caffeine metabolism